One subsystem of Path2Models BMID000000140514, a genome-scale metabolic model of Exiguobacterium sibiricum (strain DSM 17290 / JCM 13490 / 255-15): 1 reaction and 1 gene.
The model assigns no subsystems; reactions are grouped by the KEGG pathway of their KEGG reaction, so a group may be only a fragment of its pathway. Arrows are two-way because the pipeline did not curate directions.

1. (1S,2R)-1-C-(indol-3-yl)glycerol 3-phosphate D-glyceraldehyde-3-phosphate-lyase, EC 4.1.2.8, 4.2.1.20
   indole + D-glyceraldehyde 3-phosphate <-> (1S,2R)-1-C-(indol-3-yl)glycerol 3-phosphate(2-)  (intracellular)
   Genes: trpA [Exig_0928]

Subsystem: Benzoxazinoid biosynthesis